De Novo Triacylglycerol Biosynthesis TG(22:1(13Z)/22:5(4Z,7Z,10Z,13Z,16Z)/24:1(15Z)) (SMP0068309, PW069319)

Organism: Mus musculus
Category: Metabolic

Description
A triglyceride (TG, triacylglycerol, TAG, or triacylglyceride) is an ester derived from glycerol and three fatty acids. Triglycerides are the main constituents of body fat in humans and other animals, as well as vegetable fat. They are also present in the blood to enable the bidirectional transference of adipose fat and blood glucose from the liver, and are a major component of human skin oils (Wikipedia). De novo biosynthesis of triglycerides is also known as the phosphatidic acid pathway, and it is mainly associated with the liver and adipose tissue. All membrane-localized enzymes are coloured dark green in the image. First, dihydroxyacetone phosphate (or glycerone phosphate) from glycolysis is used by the cytosolic enzyme glycerol-3-phosphate dehydrogenase [NAD(+)] to synthesize sn-glycerol 3-phosphate. Second, the mitochondrial outer membrane enzyme glycerol-3-phosphate acyltransferase esterifies an acyl-group to the sn-1 position of sn-glycerol 3-phosphate to form 1-acyl-sn-glycerol 3-phosphate (lysophosphatidic acid or LPA). The next three steps are localized to the endoplasmic reticulum membrane. The enzyme 1-acyl-sn-glycerol-3-phosphate acyltransferase converts LPA into phosphatidic acid (1,2-diacyl-sn-glycerol 3-phosphate) by esterifying an acyl-group to the sn-2 position of the glycerol backbone. Next, magnesium-dependent phosphatidate phosphatase catalyzes the conversion of phosphatidic acid into diacylglycerol. Last, the enzyme diacylglycerol O-acyltransferase synthesizes triacylglycerol from diacylglycerol and a fatty acyl-CoA.

Proteins
Diacylglycerol O-acyltransferase 1 (Dgat1, Q9Z2A7); Glycerol-3-phosphate acyltransferase 1, mitochondrial (Gpam, Q61586); Phosphatidate phosphatase LPIN1 (Lpin1, Q91ZP3); 1-acyl-sn-glycerol-3-phosphate acyltransferase beta (Agpat2, Q8K3K7); Glycerol-3-phosphate dehydrogenase [NAD(+)], cytoplasmic (Gpd1, P13707)

Metabolites
Coenzyme A; DG(22:1(13Z)/22:5(4Z,7Z,10Z,13Z,16Z)/0:0); Dihydroxyacetone phosphate; Erucoyl-CoA; Glycerol 3-phosphate; Hydrogen Ion; LPA(22:1(13Z)/0:0); NAD; NADH; Nervonoyl-CoA; Osbondoyl-CoA; PA(22:1(13Z)/22:5(4Z,7Z,10Z,13Z,16Z)); Phosphate; TG(22:1(13Z)/22:5(4Z,7Z,10Z,13Z,16Z)/24:1(15Z)); Water

Steps
1. NADH + Dihydroxyacetone phosphate + Hydrogen Ion => NAD + Glycerol 3-phosphate; catalyst: Glycerol-3-phosphate dehydrogenase [NAD(+)], cytoplasmic (Gpd1)
2. Glycerol 3-phosphate + Erucoyl-CoA => Coenzyme A + LPA(22:1(13Z)/0:0); catalyst: Glycerol-3-phosphate acyltransferase 1, mitochondrial (Gpam)
3. Transport: LPA(22:1(13Z)/0:0) [Mitochondrial Outer Membrane] => LPA(22:1(13Z)/0:0) [Endoplasmic Reticulum Membrane]
4. LPA(22:1(13Z)/0:0) + Osbondoyl-CoA => Coenzyme A + PA(22:1(13Z)/22:5(4Z,7Z,10Z,13Z,16Z)); catalyst: 1-acyl-sn-glycerol-3-phosphate acyltransferase beta (Agpat2)
5. Water + PA(22:1(13Z)/22:5(4Z,7Z,10Z,13Z,16Z)) => DG(22:1(13Z)/22:5(4Z,7Z,10Z,13Z,16Z)/0:0) + Phosphate; catalyst: Phosphatidate phosphatase LPIN1 (Lpin1)
6. Nervonoyl-CoA + DG(22:1(13Z)/22:5(4Z,7Z,10Z,13Z,16Z)/0:0) => Coenzyme A + TG(22:1(13Z)/22:5(4Z,7Z,10Z,13Z,16Z)/24:1(15Z)); catalyst: Diacylglycerol O-acyltransferase 1 (Dgat1)

Linked pathways
Glycolysis via Dihydroxyacetone phosphate